One subsystem of 1282.4634 (emmamglass/Bacterial_Pathogens_GENRE_Database), a genome-scale metabolic model of Staphylococcus epidermidis: 13 reactions and 21 genes.
The model file names no subsystems; reactions are grouped by the subsystem or pathway that their identifiers have in BiGG, VMH, KEGG or MetaCyc, so a group may be only a fragment of its pathway.
The model names genes by KEGG entries, such as arj:DOM24_08905. These are probably homologs, not this organism's own genes.

1. [Poly-N-Acetyl-D-Glucosaminyl-(1->4)-(N-Acetyl-D-Muramoylpentapeptide)]-Diphosphoundecaprenol:[N-Acetyl-D-Glucosaminyl-(1->4)-N-Acetyl-D-Muramoylpentapeptide]-Diphosphoundecaprenol Polysaccharidetransferase, EC 2.4.1.129
   Bactoprenyl diphosphate → Undecaprenyl-diphospho-N-acetylmuramoyl--N-acetylglucosamine-L-ala-D-glu-meso-2-6-diaminopimeloyl-D-ala-D-ala  (cytosol)
   Genes: arj:DOM24_08905 or cld:CLSPO_c35390 or cpy:Cphy_1337 or acc:BDGL_001776 or cpat:CLPA_c27770 or bex:A11Q_585 or ccl:Clocl_3308

2. Udp-N-Acetyl-D-Glucosamine:Undecaprenyl-Diphospho-N-Acetylmuramoyl-L-Alanyl-Gamma-D-Glutamyl-Meso-2,6-Diaminopimeloyl-D-Alanyl-D-Alanine 4-Beta-N-Acetylglucosaminlytransferase, EC 2.4.1.227
   Undecaprenyl-diphospho-N-acetylmuramoyl-L-alanyl-D-glutamyl-meso-2-6-diaminopimeloyl-D-alanyl-D-alanine + UDP-N-acetylglucosamine ⇌ Undecaprenyl-diphospho-N-acetylmuramoyl--N-acetylglucosamine-L-ala-D-glu-meso-2-6-diaminopimeloyl-D-ala-D-ala + UDP  (cytosol)
   Genes: ser:SERP0993

3. Undecaprenyl-diphosphate phosphohydrolase, EC 3.6.1.27
   Bactoprenyl diphosphate + H2O → Phosphate + 2 H+ + Undecaprenylphosphate  (cytosol)
   Genes: sep:SE1109 or ser:SERP0339 or lmn:LM5578_1770

4. Udpmurac(Oyl-L-Ala-D-Gamma-Glu-L-Lys-D-Ala-D-Ala):Undecaprenyl-Phosphate Phospho-N-Acetylmuramoyl-Pentapeptide-Transferase, EC 2.7.8.13
   Undecaprenylphosphate + UDPMurAc(oyl-L-Ala-D-gamma-Glu-L-Lys-D-Ala-D-Ala) ⇌ MurAc(oyl-L-Ala-D-gamma-Glu-L-Lys-D-Ala-D-Ala)-diphospho- undecaprenol + UMP  (cytosol)
   Genes: sep:SE0857

5. Udp-N-Acetylmuramoyl-L-Alanyl-Gamma-D-Glutamyl-Meso-2,6-Diaminopimeloyl-D-Alanyl-D-Alanine:Undecaprenyl-Phosphate Phospho-N-Acetylmuramoyl-Pentapeptide-Transferase, EC 2.7.8.13
   UDP-N-acetylmuramoyl-L-alanyl-D-glutamyl-6-carboxy-L-lysyl-D-alanyl- D-alanine + Undecaprenylphosphate ⇌ Undecaprenyl-diphospho-N-acetylmuramoyl-L-alanyl-D-glutamyl-meso-2-6-diaminopimeloyl-D-alanyl-D-alanine + UMP  (cytosol)
   Genes: sep:SE0857

6. Udp-N-Acetyl-D-Glucosamine:N-Acetyl-Alpha-D-Muramyl(Oyl-L-Ala-Gamma-D-Glu-L-Lys-D-Ala-D-Ala)-Diphosphoundecaprenol 4-Beta-N-Acetylglucosaminlytransferase, EC 2.4.1.227
   UDP-N-acetylglucosamine + MurAc(oyl-L-Ala-D-gamma-Glu-L-Lys-D-Ala-D-Ala)-diphospho- undecaprenol ⇌ Undecaprenyl-diphospho-N-acetylmuramoyl-(N-acetylglucosamine)-L-alanyl-gamma-D-glutamyl-L-lysyl-D-alanyl-D-alanine + UDP  (cytosol)
   Genes: ser:SERP0993

7. L-alanyl-tRNA:undecaprenyl-diphospho-N-acetylmuramoyl-(N-acetylglucosamine)-L-alanyl-gamma-D-glutamyl-L-lysyl-(L-alanyl)-D-alanyl-D-alanine alanyltransferase, EC 2.3.2.-
   Undecaprenyl-diphospho-N-acetylmuramoyl-(N-acetylglucosamine)-L-alanyl-gamma-D-glutamyl-L-lysyl-(L-alanyl)-D-alanyl-D-alanine + L-Alanyl-tRNA ⇌ Undecaprenyl-diphospho-N-acetylmuramoyl-(N-acetylglucosamine)-L-alanyl-gamma-D-glutamyl-L-lysyl-(L-alanyl-L-alanyl)-D-alanyl-D-alanine + H+ + tRNA(Ala)  (cytosol)
   Genes: slg:SLGD_01647

8. ATP:undecaprenol phosphotransferase, EC 2.7.1.66
   Undecaprenol + ATP → ADP + H+ + Undecaprenylphosphate  (cytosol)
   Genes: ser:SERP1136

9. glycyl-tRNA:undecaprenyl-diphospho-N-acetylmuramoyl-(N-acetylglucosamine)-L-alanyl-D-isoglutaminyl-L-lysyl-D-alanyl-D-alanine N6-glycyltransferase, EC 2.3.2.16
   Undecaprenyl-diphospho-N-acetylmuramoyl-(N-acetylglucosamine)-L-alanyl-D-isoglutaminyl-L-lysyl-D-alanyl-D-alanine + Glycyl-tRNA(Gly) ⇌ H+ + tRNA(Gly) + Und-PP-MurNAc-(GlcNAc)-L-Ala-D-isoglutaminyl-L-Lys-(Gly)-D-Ala-D-Ala  (cytosol)
   Genes: ser:SERP1844

10. glycyl-tRNA:undecaprenyl-diphospho-N-acetylmuramoyl-(N-acetylglucosamine)-L-alanyl-D-isoglutaminyl-L-lysyl-(glycyl)-D-alanyl-D-alanine glycyltransferase, EC 2.3.2.17
   Und-PP-MurNAc-(GlcNAc)-L-Ala-D-isoglutaminyl-L-Lys-(Gly)-D-Ala-D-Ala + 2 Glycyl-tRNA(Gly) ⇌ Und-PP-MurNAc-(GlcNAc)-L-Ala-D-isoglutaminyl-L-Lys-(Gly)3-D-Ala-D-Ala + 2 tRNA(Gly) + 2 H+  (cytosol)
   Genes: ser:SERP0946

11. glycyl-tRNA:undecaprenyl-diphospho-N-acetylmuramoyl-(N-acetylglucosamine)-L-alanyl-D-isoglutaminyl-L-lysyl-(glycyl)3-D-alanyl-D-alanine glycyltransferase, EC 2.3.2.18
   2 Glycyl-tRNA(Gly) + Und-PP-MurNAc-(GlcNAc)-L-Ala-D-isoglutaminyl-L-Lys-(Gly)3-D-Ala-D-Ala ⇌ Undecaprenyl-diphospho-N-acetylmuramoyl-(N-acetylglucosamine)-L- alanyl-D-isoglutaminyl-L-lysyl-(glycyl)5-D-alanyl-D-alanine + 2 H+ + 2 tRNA(Gly)  (cytosol)
   Genes: ser:SERP0947

12. Udp-N-Acetylmuramoyl-L-Alanyl-D-Glutamate:L-Lysine Gamma-Ligase (Adp-Forming), EC 6.3.2.7
   ATP + L-Lysine + UDP-N-acetylmuramoyl-L-alanyl-D-glutamate → UDP-N-acetylmuramoyl-L-alanyl-D-glutamyl-L-lysine + ADP + Phosphate + H+  (cytosol)
   Genes: ser:SERP0607

13. Udp-N-Acetylmuramoyl-L-Alanyl-D-Glutamyl-L-Lysine:Alanyl-D-Alanine Ligase (Adp-Forming), EC 6.3.2.10
   UDP-N-acetylmuramoyl-L-alanyl-D-glutamyl-L-lysine + ATP + Ala-Ala ⇌ UDP-N-acetylmuramoyl-L-alanyl-D-glutamyl-L-lysyl-D-alanyl-D-alanine + ADP + Phosphate + H+  (cytosol)
   Genes: ser:SERP1689 or slac:SKTS_14590 or halk:CUU95_12670

Genes: arj:DOM24_08905, cld:CLSPO_c35390, cpy:Cphy_1337, acc:BDGL_001776, cpat:CLPA_c27770, bex:A11Q_585, ccl:Clocl_3308, sep:SE0857, ser:SERP1689, slac:SKTS_14590, halk:CUU95_12670, ser:SERP0993, sep:SE1109, ser:SERP0339, lmn:LM5578_1770, ser:SERP0946, slg:SLGD_01647, ser:SERP0947, ser:SERP1136, ser:SERP1844, ser:SERP0607

Subsystem: Peptidoglycan biosynthesis